A KEGG organism pathway
Organism: Delftia lacustris (Prokaryotes > Bacteria > Betaproteobacteria > Delftia)
Genes are placed on KEGG's reference pathway by orthology. The organism may not use every step.

## Reaction sequence 1
Step 1: Pyruvate => (S)-2-Acetolactate. (S)-2-Acetolactate + CO2 <=> 2 Pyruvate (R00226, EC 2.2.1.6). Catalysed by acetolactate synthase I/II/III large subunit: I6G47_12800, I6G47_19520, I6G47_19830, I6G47_31745; acetolactate synthase I/III small subunit: ilvN (I6G47_31750).
Step 2: (S)-2-Acetolactate <=> 3-Hydroxy-3-methyl-2-oxobutanoic acid (R05071, EC 1.1.1.86). Catalysed by ketol-acid reductoisomerase: ilvC (I6G47_31755).
Step 3: 3-Hydroxy-3-methyl-2-oxobutanoic acid => (R)-2,3-Dihydroxy-3-methylbutanoate. (R)-2,3-Dihydroxy-3-methylbutanoate + NADP+ <=> 3-Hydroxy-3-methyl-2-oxobutanoic acid + NADPH + H+ (R04440, EC 1.1.1.86). Catalysed by ketol-acid reductoisomerase: ilvC.
Alternative to steps 2-3: (S)-2-Acetolactate => (R)-2,3-Dihydroxy-3-methylbutanoate. (R)-2,3-Dihydroxy-3-methylbutanoate + NADP+ <=> (S)-2-Acetolactate + NADPH + H+ (R04439, EC 1.1.1.86). Catalysed by ketol-acid reductoisomerase: ilvC.
Step 4: (R)-2,3-Dihydroxy-3-methylbutanoate => 3-Methyl-2-oxobutanoic acid. (R)-2,3-Dihydroxy-3-methylbutanoate <=> 3-Methyl-2-oxobutanoic acid + H2O (R04441, EC 4.2.1.9). Catalysed by dihydroxy-acid dehydratase: ilvD (I6G47_08650), ilvD (I6G47_10445), I6G47_11960.
Step 5: 3-Methyl-2-oxobutanoic acid <=> L-Valine. L-Valine + 2-Oxoglutarate <=> 3-Methyl-2-oxobutanoic acid + L-Glutamate (R01214, EC 2.6.1.42). Catalysed by branched-chain amino acid aminotransferase: I6G47_23860.
Step 6: New starting compound: 2-Oxobutanoate => (S)-2-Aceto-2-hydroxybutanoate. Pyruvate + 2-Oxobutanoate <=> (S)-2-Aceto-2-hydroxybutanoate + CO2 (R08648, EC 2.2.1.6). Catalysed by acetolactate synthase I/II/III large subunit: I6G47_12800, I6G47_19520, I6G47_19830, I6G47_31745; acetolactate synthase I/III small subunit: ilvN.
Step 7: (S)-2-Aceto-2-hydroxybutanoate <=> (R)-3-Hydroxy-3-methyl-2-oxopentanoate (R05069, EC 1.1.1.86). Catalysed by ketol-acid reductoisomerase: ilvC.
Step 8: (R)-3-Hydroxy-3-methyl-2-oxopentanoate => (R)-2,3-Dihydroxy-3-methylpentanoate. (R)-2,3-Dihydroxy-3-methylpentanoate + NADP+ <=> (R)-3-Hydroxy-3-methyl-2-oxopentanoate + NADPH + H+ (R05068, EC 1.1.1.86). Catalysed by ketol-acid reductoisomerase: ilvC.
Step 9: (R)-2,3-Dihydroxy-3-methylpentanoate => (S)-3-Methyl-2-oxopentanoic acid. (R)-2,3-Dihydroxy-3-methylpentanoate <=> (S)-3-Methyl-2-oxopentanoic acid + H2O (R05070, EC 4.2.1.9). Catalysed by dihydroxy-acid dehydratase: ilvD, I6G47_11960.
Step 10: (S)-3-Methyl-2-oxopentanoic acid <=> L-Isoleucine. L-Isoleucine + 2-Oxoglutarate <=> (S)-3-Methyl-2-oxopentanoic acid + L-Glutamate (R02199, EC 2.6.1.42). Catalysed by branched-chain amino acid aminotransferase: I6G47_23860.

## Reaction sequence 2
Step 1: L-Aspartate => 4-Phospho-L-aspartate. ATP + L-Aspartate <=> ADP + 4-Phospho-L-aspartate (R00480, EC 2.7.2.4). Catalysed by aspartate kinase: I6G47_11655.
Step 2: 4-Phospho-L-aspartate => L-Aspartate 4-semialdehyde. L-Aspartate 4-semialdehyde + Orthophosphate + NADP+ <=> 4-Phospho-L-aspartate + NADPH + H+ (R02291, EC 1.2.1.11). Catalysed by aspartate-semialdehyde dehydrogenase: asd (I6G47_29825).
Step 3: L-Aspartate 4-semialdehyde => (2S,4S)-4-Hydroxy-2,3,4,5-tetrahydrodipicolinate. L-Aspartate 4-semialdehyde + Pyruvate <=> (2S,4S)-4-Hydroxy-2,3,4,5-tetrahydrodipicolinate + H2O (R10147, EC 4.3.3.7). Catalysed by 4-hydroxy-tetrahydrodipicolinate synthase: dapA (I6G47_29955), I6G47_30590.
Step 4: (2S,4S)-4-Hydroxy-2,3,4,5-tetrahydrodipicolinate => 2,3,4,5-Tetrahydrodipicolinate. 2,3,4,5-Tetrahydrodipicolinate + NAD+ + H2O <=> (2S,4S)-4-Hydroxy-2,3,4,5-tetrahydrodipicolinate + NADH + H+ (R04198, EC 1.17.1.8). Catalysed by 4-hydroxy-tetrahydrodipicolinate reductase: dapB (I6G47_21485). Alternatively: 2,3,4,5-Tetrahydrodipicolinate + NADP+ + H2O <=> (2S,4S)-4-Hydroxy-2,3,4,5-tetrahydrodipicolinate + NADPH + H+ (R04199, EC 1.17.1.8). Catalysed by 4-hydroxy-tetrahydrodipicolinate reductase: dapB.
Step 5: 2,3,4,5-Tetrahydrodipicolinate => N-Succinyl-2-L-amino-6-oxoheptanedioate. Succinyl-CoA + 2,3,4,5-Tetrahydrodipicolinate + H2O <=> CoA + N-Succinyl-2-L-amino-6-oxoheptanedioate (R04365, EC 2.3.1.117). Catalysed by 2,3,4,5-tetrahydropyridine-2,6-dicarboxylate N-succinyltransferase: dapD (I6G47_06000).
Step 6: N-Succinyl-2-L-amino-6-oxoheptanedioate => N-Succinyl-LL-2,6-diaminoheptanedioate. N-Succinyl-LL-2,6-diaminoheptanedioate + 2-Oxoglutarate <=> N-Succinyl-2-L-amino-6-oxoheptanedioate + L-Glutamate (R04475, EC 2.6.1.17). Catalysed by acetylornithine/N-succinyldiaminopimelate aminotransferase: I6G47_05585, I6G47_13640; N-succinyldiaminopimelate aminotransferase: I6G47_05995.
Step 7: N-Succinyl-LL-2,6-diaminoheptanedioate => LL-2,6-Diaminoheptanedioate. N-Succinyl-LL-2,6-diaminoheptanedioate + H2O <=> Succinate + LL-2,6-Diaminoheptanedioate (R02734, EC 3.5.1.18). Catalysed by succinyl-diaminopimelate desuccinylase: dapE (I6G47_06010).
Step 8: LL-2,6-Diaminoheptanedioate <=> meso-2,6-Diaminoheptanedioate (R02735, EC 5.1.1.7). Catalysed by diaminopimelate epimerase: dapF (I6G47_17380).
Step 9: meso-2,6-Diaminoheptanedioate => L-Lysine. meso-2,6-Diaminoheptanedioate <=> L-Lysine + CO2 (R00451, EC 4.1.1.20). Catalysed by diaminopimelate decarboxylase: lysA (I6G47_15190).

## Reaction sequence 3
Step 1: 5-Phospho-alpha-D-ribose 1-diphosphate => 1-(5-Phospho-D-ribosyl)-ATP. 1-(5-Phospho-D-ribosyl)-ATP + Diphosphate <=> ATP + 5-Phospho-alpha-D-ribose 1-diphosphate (R01071, EC 2.4.2.17). Catalysed by ATP phosphoribosyltransferase: I6G47_28130; ATP phosphoribosyltransferase regulatory subunit: I6G47_30985.
Step 2: 1-(5-Phospho-D-ribosyl)-ATP => Phosphoribosyl-AMP. 1-(5-Phospho-D-ribosyl)-ATP + H2O <=> Phosphoribosyl-AMP + Diphosphate (R04035, EC 3.6.1.31). Catalysed by phosphoribosyl-ATP pyrophosphohydrolase: I6G47_28010.
Step 3: Phosphoribosyl-AMP => 5-(5-Phospho-D-ribosylaminoformimino)-1-(5-phosphoribosyl)-imidazole-4-carboxamide. Phosphoribosyl-AMP + H2O <=> 5-(5-Phospho-D-ribosylaminoformimino)-1-(5-phosphoribosyl)-imidazole-4-carboxamide (R04037, EC 3.5.4.19). Catalysed by phosphoribosyl-AMP cyclohydrolase: hisI (I6G47_26105), hisI (I6G47_28015).
Step 4: 5-(5-Phospho-D-ribosylaminoformimino)-1-(5-phosphoribosyl)-imidazole-4-carboxamide <=> N-(5'-Phospho-D-1'-ribulosylformimino)-5-amino-1-(5''-phospho-D-ribosyl)-4-imidazolecarboxamide (R04640, EC 5.3.1.16). Catalysed by phosphoribosylformimino-5-aminoimidazole carboxamide ribotide isomerase: hisA (I6G47_28170).
Step 5: N-(5'-Phospho-D-1'-ribulosylformimino)-5-amino-1-(5''-phospho-D-ribosyl)-4-imidazolecarboxamide => D-erythro-1-(Imidazol-4-yl)glycerol 3-phosphate. N-(5'-Phospho-D-1'-ribulosylformimino)-5-amino-1-(5''-phospho-D-ribosyl)-4-imidazolecarboxamide + L-Glutamine <=> D-erythro-1-(Imidazol-4-yl)glycerol 3-phosphate + 1-(5'-Phosphoribosyl)-5-amino-4-imidazolecarboxamide + L-Glutamate (R04558, EC 4.3.2.10). Catalysed by imidazole glycerol-phosphate synthase subunit HisF: hisF (I6G47_28020); imidazole glycerol-phosphate synthase subunit HisH: hisH (I6G47_28165).
Step 6: D-erythro-1-(Imidazol-4-yl)glycerol 3-phosphate => 3-(Imidazol-4-yl)-2-oxopropyl phosphate. D-erythro-1-(Imidazol-4-yl)glycerol 3-phosphate <=> 3-(Imidazol-4-yl)-2-oxopropyl phosphate + H2O (R03457, EC 4.2.1.19). Catalysed by imidazoleglycerol-phosphate dehydratase: hisB (I6G47_28160).
Step 7: 3-(Imidazol-4-yl)-2-oxopropyl phosphate => L-Histidinol phosphate. L-Histidinol phosphate + 2-Oxoglutarate <=> 3-(Imidazol-4-yl)-2-oxopropyl phosphate + L-Glutamate (R03243, EC 2.6.1.9). Catalysed by histidinol-phosphate aminotransferase: I6G47_10210, I6G47_22475, I6G47_28155.
Step 8: L-Histidinol phosphate => L-Histidinol. L-Histidinol phosphate + H2O <=> L-Histidinol + Orthophosphate (R03013, EC 3.1.3.15). Catalysed by histidinol-phosphatase: I6G47_13600.
Step 9: L-Histidinol => L-Histidinal. L-Histidinol + NAD+ <=> L-Histidinal + NADH + H+ (R03012, EC 1.1.1.23). Catalysed by histidinol dehydrogenase: hisD (I6G47_28140).
Step 10: L-Histidinal => L-Histidine. L-Histidinal + H2O + NAD+ <=> L-Histidine + NADH + H+ (R01163, EC 1.1.1.23). Catalysed by histidinol dehydrogenase: hisD.

## Reaction sequence 4
Step 1: Phosphoenolpyruvate + D-Erythrose 4-phosphate => 2-Dehydro-3-deoxy-D-arabino-heptonate 7-phosphate. Phosphoenolpyruvate + D-Erythrose 4-phosphate + H2O <=> 2-Dehydro-3-deoxy-D-arabino-heptonate 7-phosphate + Orthophosphate (R01826, EC 2.5.1.54). Catalysed by 3-deoxy-7-phosphoheptulonate synthase: I6G47_14355, I6G47_17210.
Step 2: 2-Dehydro-3-deoxy-D-arabino-heptonate 7-phosphate => 3-Dehydroquinate. 2-Dehydro-3-deoxy-D-arabino-heptonate 7-phosphate <=> 3-Dehydroquinate + Orthophosphate (R03083, EC 4.2.3.4). Catalysed by 3-dehydroquinate synthase: aroB (I6G47_27895).
Step 3: 3-Dehydroquinate => 3-Dehydroshikimate. 3-Dehydroquinate <=> 3-Dehydroshikimate + H2O (R03084, EC 4.2.1.10). Catalysed by 3-dehydroquinate dehydratase II: aroQ (I6G47_02190), aroQ (I6G47_11755).
Step 4: 3-Dehydroshikimate => Shikimate. Shikimate + NADP+ <=> 3-Dehydroshikimate + NADPH + H+ (R02413, EC 1.1.1.25). Catalysed by shikimate dehydrogenase: aroE (I6G47_17245).
Step 5: Shikimate => Shikimate 3-phosphate. ATP + Shikimate <=> ADP + Shikimate 3-phosphate (R02412, EC 2.7.1.71). Catalysed by shikimate kinase: I6G47_27890.
Step 6: Shikimate 3-phosphate => 5-O-(1-Carboxyvinyl)-3-phosphoshikimate. Phosphoenolpyruvate + Shikimate 3-phosphate <=> Orthophosphate + 5-O-(1-Carboxyvinyl)-3-phosphoshikimate (R03460, EC 2.5.1.19). Catalysed by 3-phosphoshikimate 1-carboxyvinyltransferase: I6G47_00625.
Step 7: 5-O-(1-Carboxyvinyl)-3-phosphoshikimate => Chorismate. 5-O-(1-Carboxyvinyl)-3-phosphoshikimate <=> Chorismate + Orthophosphate (R01714, EC 4.2.3.5). Catalysed by chorismate synthase: aroC (I6G47_31270).

## Reaction sequence 5
Step 1: Chorismate => Anthranilate. Chorismate + Ammonia <=> Anthranilate + Pyruvate + H2O (R00985, EC 4.1.3.27). Catalysed by anthranilate synthase component I: I6G47_20905; anthranilate synthase component II: I6G47_20820. Alternatively: Chorismate + L-Glutamine <=> Anthranilate + Pyruvate + L-Glutamate (R00986, EC 4.1.3.27). Catalysed by anthranilate synthase component I: I6G47_20905; anthranilate synthase component II: I6G47_20820.
Step 2: Anthranilate => N-(5-Phospho-D-ribosyl)anthranilate. N-(5-Phospho-D-ribosyl)anthranilate + Diphosphate <=> Anthranilate + 5-Phospho-alpha-D-ribose 1-diphosphate (R01073, EC 2.4.2.18). Catalysed by anthranilate phosphoribosyltransferase: trpD (I6G47_20815).
Step 3: N-(5-Phospho-D-ribosyl)anthranilate <=> 1-(2-Carboxyphenylamino)-1-deoxy-D-ribulose 5-phosphate (R03509, EC 5.3.1.24). Catalysed by phosphoribosylanthranilate isomerase: I6G47_29810.
Step 4: 1-(2-Carboxyphenylamino)-1-deoxy-D-ribulose 5-phosphate => Indoleglycerol phosphate. 1-(2-Carboxyphenylamino)-1-deoxy-D-ribulose 5-phosphate <=> Indoleglycerol phosphate + CO2 + H2O (R03508, EC 4.1.1.48). Catalysed by indole-3-glycerol phosphate synthase: trpC (I6G47_20810).
Step 5: Indoleglycerol phosphate => L-Tryptophan. L-Serine + Indoleglycerol phosphate <=> L-Tryptophan + D-Glyceraldehyde 3-phosphate + H2O (R02722, EC 4.2.1.20). Catalysed by tryptophan synthase alpha chain: I6G47_29800; tryptophan synthase beta chain: trpB (I6G47_05685), trpB (I6G47_29805).

## Reaction sequence 6
Step 1: L-Glutamate => N-Acetyl-L-glutamate. Acetyl-CoA + L-Glutamate <=> CoA + N-Acetyl-L-glutamate (R00259, EC 2.3.1.1). Catalysed by glutamate N-acetyltransferase / amino-acid N-acetyltransferase: argJ (I6G47_28250); amino-acid N-acetyltransferase: argA (I6G47_01590); N-acetylglutamate synthase: I6G47_06585.
Step 2: N-Acetyl-L-glutamate => N-Acetyl-L-glutamate 5-phosphate. ATP + N-Acetyl-L-glutamate <=> ADP + N-Acetyl-L-glutamate 5-phosphate (R02649, EC 2.7.2.8). Catalysed by acetylglutamate kinase: argB (I6G47_17935).
Step 3: N-Acetyl-L-glutamate 5-phosphate => N-Acetyl-L-glutamate 5-semialdehyde. N-Acetyl-L-glutamate 5-semialdehyde + Orthophosphate + NADP+ <=> N-Acetyl-L-glutamate 5-phosphate + NADPH + H+ (R03443, EC 1.2.1.38). Catalysed by N-acetyl-gamma-glutamyl-phosphate reductase: argC (I6G47_02820), argC (I6G47_20275).
Step 4: N-Acetyl-L-glutamate 5-semialdehyde => N-Acetylornithine. N-Acetylornithine + 2-Oxoglutarate <=> N-Acetyl-L-glutamate 5-semialdehyde + L-Glutamate (R02283, EC 2.6.1.11). Catalysed by acetylornithine/N-succinyldiaminopimelate aminotransferase: I6G47_05585, I6G47_13640.
Step 5: N-Acetylornithine => L-Ornithine. N-Acetylornithine + H2O <=> Acetate + L-Ornithine (R00669, EC 3.5.1.16). Catalysed by acetylornithine deacetylase: argE (I6G47_16680), argE (I6G47_22895). Alternatively: N-Acetylornithine + L-Glutamate <=> L-Ornithine + N-Acetyl-L-glutamate (R02282, EC 2.3.1.35). Catalysed by glutamate N-acetyltransferase / amino-acid N-acetyltransferase: argJ.

## Reaction sequence 7
Step 1: Glycerone phosphate <=> D-Glyceraldehyde 3-phosphate. D-Glyceraldehyde 3-phosphate <=> Glycerone phosphate (R01015, EC 5.3.1.1). Catalysed by triosephosphate isomerase (TIM): I6G47_30110.
Step 2: D-Glyceraldehyde 3-phosphate <=> 3-Phospho-D-glyceroyl phosphate. D-Glyceraldehyde 3-phosphate + Orthophosphate + NAD+ <=> 3-Phospho-D-glyceroyl phosphate + NADH + H+ (R01061, EC 1.2.1.12). Catalysed by glyceraldehyde 3-phosphate dehydrogenase (phosphorylating): gap (I6G47_19950).
Step 3: 3-Phospho-D-glyceroyl phosphate <=> 3-Phospho-D-glycerate. ATP + 3-Phospho-D-glycerate <=> ADP + 3-Phospho-D-glyceroyl phosphate (R01512, EC 2.7.2.3). Catalysed by phosphoglycerate kinase: I6G47_20490.
Step 4: 3-Phospho-D-glycerate <=> 2-Phospho-D-glycerate. 2-Phospho-D-glycerate <=> 3-Phospho-D-glycerate (R01518, EC 5.4.2.11). Catalysed by 2,3-bisphosphoglycerate-dependent phosphoglycerate mutase: gpmA (I6G47_15215); 2,3-bisphosphoglycerate-dependent phosphoglycerate mutase: I6G47_18350.
Step 5: 2-Phospho-D-glycerate <=> Phosphoenolpyruvate. 2-Phospho-D-glycerate <=> Phosphoenolpyruvate + H2O (R00658, EC 4.2.1.11). Catalysed by enolase 1/2/3: eno (I6G47_06880), eno (I6G47_30490).
Step 6: Phosphoenolpyruvate => Pyruvate. ATP + Pyruvate <=> ADP + Phosphoenolpyruvate (R00200, EC 2.7.1.40). Catalysed by pyruvate kinase: pyk (I6G47_19995).

## Reaction sequence 8
Step 1: L-Aspartate => 4-Phospho-L-aspartate. Reaction R00480 (I6G47_11655), as in step 1 of reaction sequence 2.
Step 2: 4-Phospho-L-aspartate => L-Aspartate 4-semialdehyde. Reaction R02291 (asd), as in step 2 of reaction sequence 2.
Step 3: L-Aspartate 4-semialdehyde => L-Homoserine. L-Homoserine + NAD+ <=> L-Aspartate 4-semialdehyde + NADH + H+ (R01773, EC 1.1.1.3). Catalysed by homoserine dehydrogenase: I6G47_29925. Alternatively: L-Homoserine + NADP+ <=> L-Aspartate 4-semialdehyde + NADPH + H+ (R01775, EC 1.1.1.3). Catalysed by homoserine dehydrogenase: I6G47_29925.
Step 4: L-Homoserine => O-Phospho-L-homoserine. ATP + L-Homoserine <=> ADP + O-Phospho-L-homoserine (R01771, EC 2.7.1.39). Catalysed by homoserine kinase type II: I6G47_29275.
Step 5: O-Phospho-L-homoserine => L-Threonine. O-Phospho-L-homoserine + H2O <=> L-Threonine + Orthophosphate (R01466, EC 4.2.3.1). Catalysed by threonine synthase: I6G47_29930.

## Reaction sequence 9
Step 1: D-Fructose 6-phosphate + D-Glyceraldehyde 3-phosphate <=> D-Erythrose 4-phosphate + D-Xylulose 5-phosphate (R01067, EC 2.2.1.1). Catalysed by transketolase: tkt (I6G47_19955), I6G47_21030, I6G47_21035.
Step 2: D-Erythrose 4-phosphate + D-Fructose 6-phosphate <=> Sedoheptulose 7-phosphate + D-Glyceraldehyde 3-phosphate. Sedoheptulose 7-phosphate + D-Glyceraldehyde 3-phosphate <=> D-Erythrose 4-phosphate + D-Fructose 6-phosphate (R08575, EC 2.2.1.2). Catalysed by transaldolase: tal (I6G47_27235).
Step 3: Sedoheptulose 7-phosphate + D-Glyceraldehyde 3-phosphate <=> D-Ribose 5-phosphate + D-Xylulose 5-phosphate (R01641, EC 2.2.1.1). Catalysed by transketolase: tkt, I6G47_21030, I6G47_21035.
Step 4: D-Xylulose 5-phosphate <=> D-Ribulose 5-phosphate. D-Ribulose 5-phosphate <=> D-Xylulose 5-phosphate (R01529, EC 5.1.3.1). Catalysed by ribulose-phosphate 3-epimerase: rpe (I6G47_21060).
Step 5: D-Ribulose 5-phosphate <=> D-Ribose 5-phosphate. D-Ribose 5-phosphate <=> D-Ribulose 5-phosphate (R01056, EC 5.3.1.6). Catalysed by ribose 5-phosphate isomerase A: rpiA (I6G47_04215); ribose 5-phosphate isomerase B: rpiB (I6G47_01535).

## Reaction sequence 10
Step 1: 3-Phospho-D-glycerate <=> 3-Phosphonooxypyruvate. 3-Phospho-D-glycerate + NAD+ <=> 3-Phosphonooxypyruvate + NADH + H+ (R01513, EC 1.1.1.95). Catalysed by D-3-phosphoglycerate dehydrogenase / 2-oxoglutarate reductase: I6G47_02985, I6G47_06285, serA (I6G47_24055), I6G47_26640.
Step 2: 3-Phosphonooxypyruvate <=> O-Phospho-L-serine. O-Phospho-L-serine + 2-Oxoglutarate <=> 3-Phosphonooxypyruvate + L-Glutamate (R04173, EC 2.6.1.52). Catalysed by phosphoserine aminotransferase: serC (I6G47_00640).
Step 3: O-Phospho-L-serine => L-Serine. O-Phospho-L-serine + H2O <=> L-Serine + Orthophosphate (R00582, EC 3.1.3.3). Catalysed by phosphoserine phosphatase: serB (I6G47_09945).

## Reaction sequence 11
Step 1: Chorismate <=> Prephenate (R01715, EC 5.4.99.5). Catalysed by chorismate mutase / prephenate dehydratase: pheA (I6G47_00635).
Step 2: Prephenate => Phenylpyruvate. Prephenate <=> Phenylpyruvate + H2O + CO2 (R01373, EC 4.2.1.51). Catalysed by chorismate mutase / prephenate dehydratase: pheA.
Step 3: Phenylpyruvate => L-Phenylalanine. L-Phenylalanine + 2-Oxoglutarate <=> Phenylpyruvate + L-Glutamate (R00694, EC 2.6.1.1, 2.6.1.57, 2.6.1.9). Catalysed by aspartate aminotransferase: I6G47_26760; histidinol-phosphate aminotransferase: I6G47_10210, I6G47_22475, I6G47_28155; aromatic-amino-acid transaminase: I6G47_04120, I6G47_13690.

## Reaction sequence 12
Step 1: Chorismate => Prephenate. Reaction R01715 (pheA), as in step 1 of reaction sequence 11.
Step 2: Prephenate => 3-(4-Hydroxyphenyl)pyruvate. Prephenate + NAD+ <=> 3-(4-Hydroxyphenyl)pyruvate + CO2 + NADH + H+ (R01728, EC 1.3.1.12). Catalysed by prephenate dehydrogenase: I6G47_00630.
Step 3: 3-(4-Hydroxyphenyl)pyruvate => L-Tyrosine. L-Tyrosine + 2-Oxoglutarate <=> 3-(4-Hydroxyphenyl)pyruvate + L-Glutamate (R00734, EC 2.6.1.1, 2.6.1.57, 2.6.1.9). Catalysed by aspartate aminotransferase: I6G47_26760; histidinol-phosphate aminotransferase: I6G47_10210, I6G47_22475, I6G47_28155; aromatic-amino-acid transaminase: I6G47_04120, I6G47_13690.

## Reaction sequence 13
Step 1: Oxaloacetate + Acetyl-CoA => Citrate. Citrate + CoA <=> Acetyl-CoA + H2O + Oxaloacetate (R00351, EC 2.3.3.1, 2.3.3.5). Catalysed by citrate synthase: I6G47_12095, I6G47_20650, I6G47_31535; 2-methylcitrate synthase: prpC (I6G47_26355).
Step 2: Citrate => Isocitrate. Citrate <=> cis-Aconitate + H2O (R01325, EC 4.2.1.3). Catalysed by aconitate hydratase: I6G47_12015; aconitate hydratase 2 / 2-methylisocitrate dehydratase: acnB (I6G47_12040). Then: Isocitrate <=> cis-Aconitate + H2O (R01900, EC 4.2.1.3). Catalysed by aconitate hydratase: I6G47_12015; aconitate hydratase 2 / 2-methylisocitrate dehydratase: acnB. Alternatively: Citrate <=> Isocitrate (R01324, EC 4.2.1.3). Catalysed by aconitate hydratase: I6G47_12015; aconitate hydratase 2 / 2-methylisocitrate dehydratase: acnB.
Step 3: Isocitrate => 2-Oxoglutarate. Isocitrate + NADP+ <=> Oxalosuccinate + NADPH + H+ (R01899, EC 1.1.1.42). Catalysed by isocitrate dehydrogenase: icd (I6G47_05820), I6G47_05900. Then: Oxalosuccinate <=> 2-Oxoglutarate + CO2 (R00268, EC 1.1.1.42). Catalysed by isocitrate dehydrogenase: icd, I6G47_05900. Alternatively: Isocitrate + NADP+ <=> 2-Oxoglutarate + CO2 + NADPH + H+ (R00267, EC 1.1.1.42). Catalysed by isocitrate dehydrogenase: icd, I6G47_05900.

## Reaction sequence 14
Step 1: L-Glutamate => L-Glutamyl 5-phosphate. ATP + L-Glutamate <=> ADP + L-Glutamyl 5-phosphate (R00239, EC 2.7.2.11). Catalysed by glutamate 5-kinase: I6G47_28320.
Step 2: L-Glutamyl 5-phosphate => L-Glutamate 5-semialdehyde. L-Glutamate 5-semialdehyde + Orthophosphate + NADP+ <=> L-Glutamyl 5-phosphate + NADPH + H+ (R03313, EC 1.2.1.41). Catalysed by glutamate-5-semialdehyde dehydrogenase: I6G47_21445.
Step 3: L-Glutamate 5-semialdehyde => (S)-1-Pyrroline-5-carboxylate. L-Glutamate 5-semialdehyde <=> (S)-1-Pyrroline-5-carboxylate + H2O (R03314). Non-enzymatic.
Step 4: (S)-1-Pyrroline-5-carboxylate => L-Proline. L-Proline + NADP+ <=> (S)-1-Pyrroline-5-carboxylate + NADPH + H+ (R01251, EC 1.5.1.2). Catalysed by pyrroline-5-carboxylate reductase: I6G47_19535.

## Reaction sequence 15
Step 1: Carbamoyl phosphate + L-Ornithine => L-Citrulline. Carbamoyl phosphate + L-Ornithine <=> Orthophosphate + L-Citrulline (R01398, EC 2.1.3.3). Catalysed by ornithine carbamoyltransferase: argF (I6G47_13645).
Step 2: L-Citrulline + L-Aspartate => N-(L-Arginino)succinate. ATP + L-Citrulline + L-Aspartate <=> AMP + Diphosphate + N-(L-Arginino)succinate (R01954, EC 6.3.4.5). Catalysed by argininosuccinate synthase: argG (I6G47_00265).
Step 3: N-(L-Arginino)succinate => L-Arginine + Fumarate. N-(L-Arginino)succinate <=> Fumarate + L-Arginine (R01086, EC 4.3.2.1). Catalysed by argininosuccinate lyase: argH (I6G47_29330).

## Reaction sequence 16
Step 1: L-Serine => O-Acetyl-L-serine. L-Serine + Acetyl-CoA <=> O-Acetyl-L-serine + CoA (R00586, EC 2.3.1.30). Catalysed by serine O-acetyltransferase: cysE (I6G47_12670), I6G47_26680.
Step 2: O-Acetyl-L-serine + Hydrogen sulfide => L-Cysteine. O-Acetyl-L-serine + Hydrogen sulfide <=> L-Cysteine + Acetate (R00897, EC 2.5.1.47). Catalysed by cysteine synthase: cysK (I6G47_17440), I6G47_30235.

## Reaction sequence 17 (genes listed for only part of it)
Step 1: L-Aspartate => 4-Phospho-L-aspartate. Reaction R00480 (I6G47_11655), as in step 1 of reaction sequence 2.
Step 2: 4-Phospho-L-aspartate => L-Aspartate 4-semialdehyde. Reaction R02291 (asd), as in step 2 of reaction sequence 2.
Step 3: L-Aspartate 4-semialdehyde => L-Homoserine. Reaction R01773 (I6G47_29925), as in step 3 of reaction sequence 8. Alternatively: Reaction R01775 (I6G47_29925), as in step 3 of reaction sequence 8.
Step 4: L-Homoserine => O-Succinyl-L-homoserine. Succinyl-CoA + L-Homoserine <=> CoA + O-Succinyl-L-homoserine (R01777, EC 2.3.1.46). Catalysed by homoserine O-acetyltransferase/O-succinyltransferase: I6G47_21665.
Step 5: O-Succinyl-L-homoserine => L-Cystathionine. Reaction R03260. No gene is listed for this step.
Step 6: From the product of step 3: L-Homoserine => O-Phospho-L-homoserine. Reaction R01771 (I6G47_29275), as in step 4 of reaction sequence 8.
Step 7: O-Phospho-L-homoserine => L-Cystathionine. Reaction R13363. No gene is listed for this step.
Step 8: L-Cystathionine => L-Homocysteine. L-Cystathionine + H2O <=> L-Homocysteine + Ammonia + Pyruvate (R01286, EC 4.4.1.13). Catalysed by cysteine-S-conjugate beta-lyase: I6G47_03950, metC (I6G47_23100), metC (I6G47_26735).
Step 9: L-Homocysteine => L-Methionine. 5-Methyltetrahydrofolate + L-Homocysteine <=> Tetrahydrofolate + L-Methionine (R00946, EC 2.1.1.13). Catalysed by 5-methyltetrahydrofolate--homocysteine methyltransferase: I6G47_22550, metH (I6G47_22870). Alternatively: 5-Methyltetrahydropteroyltri-L-glutamate + L-Homocysteine <=> Tetrahydropteroyltri-L-glutamate + L-Methionine (R04405, EC 2.1.1.14). Catalysed by 5-methyltetrahydropteroyltriglutamate--homocysteine methyltransferase: I6G47_02745.

## Reaction sequence 18 (genes listed for only part of it)
Step 1: Pyruvate => (R)-2-Methylmalate. Reaction R07399. No gene is listed for this step.
Step 2: (R)-2-Methylmalate => 2-Methylmaleate. (R)-2-Methylmalate <=> 2-Methylmaleate + H2O (R03896, EC 4.2.1.35). Catalysed by 3-isopropylmalate/(R)-2-methylmalate dehydratase large subunit: leuC (I6G47_29845); 3-isopropylmalate/(R)-2-methylmalate dehydratase small subunit: leuD (I6G47_29835).
Step 3: 2-Methylmaleate => D-erythro-3-Methylmalate. 2-Methylmaleate + H2O <=> D-erythro-3-Methylmalate (R03898, EC 4.2.1.35). Catalysed by 3-isopropylmalate/(R)-2-methylmalate dehydratase large subunit: leuC; 3-isopropylmalate/(R)-2-methylmalate dehydratase small subunit: leuD.
Step 4: D-erythro-3-Methylmalate => 2-Oxobutanoate. 2-Oxobutanoate + CO2 + NADH + H+ <=> D-erythro-3-Methylmalate + NAD+ (R00994, EC 1.1.1.85). Catalysed by 3-isopropylmalate dehydrogenase: leuB (I6G47_29830).

## Reaction sequence 19 (genes listed for only part of it)
Step 1: D-Ribulose 5-phosphate + Formaldehyde <=> D-arabino-Hex-3-ulose 6-phosphate. Reaction R05338. No gene is listed for this step.
Step 2: D-arabino-Hex-3-ulose 6-phosphate <=> D-Fructose 6-phosphate. Reaction R05339. No gene is listed for this step.
Step 3: D-Fructose 6-phosphate <=> D-Fructose 1,6-bisphosphate. ATP + D-Fructose 6-phosphate <=> ADP + D-Fructose 1,6-bisphosphate (R00756, EC 2.7.1.11). Catalysed by ATP-dependent phosphofructokinase / diphosphate-dependent phosphofructokinase: I6G47_29745.
Step 4: D-Fructose 1,6-bisphosphate <=> D-Glyceraldehyde 3-phosphate. D-Fructose 1,6-bisphosphate <=> Glycerone phosphate + D-Glyceraldehyde 3-phosphate (R01068, EC 4.1.2.13). Catalysed by fructose-bisphosphate aldolase, class II: I6G47_19970; fructose-bisphosphate aldolase, class I: I6G47_30290.

## Further reactions
N-Acetyl-L-citrulline => L-Citrulline. N-Acetyl-L-citrulline + H2O <=> Acetate + L-Citrulline (R09107, EC 3.5.1.16). Catalysed by acetylornithine deacetylase: argE.
L-2-Amino-6-oxoheptanedioate => meso-2,6-Diaminoheptanedioate. meso-2,6-Diaminoheptanedioate + NADP+ + H2O <=> L-2-Amino-6-oxoheptanedioate + Ammonia + NADPH + H+ (R02755, EC 1.4.1.16). Catalysed by diaminopimelate dehydrogenase: I6G47_11815.
L-Threonine => 2-Oxobutanoate. L-Threonine <=> 2-Oxobutanoate + Ammonia (R00996, EC 4.3.1.19). Catalysed by threonine dehydratase: I6G47_22280, ilvA (I6G47_27190); L-serine/L-threonine ammonia-lyase: I6G47_06145.
L-Methionine => S-Adenosyl-L-methionine. Orthophosphate + Diphosphate + S-Adenosyl-L-methionine <=> ATP + L-Methionine + H2O (R00177, EC 2.5.1.6). Catalysed by S-adenosylmethionine synthetase: I6G47_27730.
S-Adenosyl-L-homocysteine => S-Ribosyl-L-homocysteine. S-Adenosyl-L-homocysteine + H2O <=> S-Ribosyl-L-homocysteine + Adenine (R00194, EC 3.2.2.9). Catalysed by adenosylhomocysteine nucleosidase: I6G47_19865.
L-Arginine => L-Ornithine + Urea. L-Arginine + H2O <=> L-Ornithine + Urea (R00551, EC 3.5.3.1). Catalysed by arginase: rocF (I6G47_21260).
Prephenate => L-Arogenate. Oxaloacetate + L-Arogenate <=> L-Aspartate + Prephenate (R01731, EC 2.6.1.57). Catalysed by aromatic-amino-acid transaminase: I6G47_04120, I6G47_13690.
L-Arogenate => L-Phenylalanine. L-Arogenate <=> L-Phenylalanine + H2O + CO2 (R00691, EC 4.2.1.51). Catalysed by chorismate mutase / prephenate dehydratase: pheA.
D-Ribose 5-phosphate => 5-Phospho-alpha-D-ribose 1-diphosphate. ATP + D-Ribose 5-phosphate <=> AMP + 5-Phospho-alpha-D-ribose 1-diphosphate (R01049, EC 2.7.6.1). Catalysed by ribose-phosphate pyrophosphokinase: I6G47_28565.
3-Methyl-2-oxobutanoic acid => alpha-Isopropylmalate. alpha-Isopropylmalate + CoA <=> Acetyl-CoA + 3-Methyl-2-oxobutanoic acid + H2O (R01213, EC 2.3.3.13). Catalysed by 2-isopropylmalate synthase: I6G47_29430, leuA (I6G47_31765), I6G47_31770.
alpha-Isopropylmalate => (2R,3S)-3-Isopropylmalate. (2R,3S)-3-Isopropylmalate <=> alpha-Isopropylmalate (R10170, EC 4.2.1.33). Catalysed by 3-isopropylmalate/(R)-2-methylmalate dehydratase large subunit: leuC; 3-isopropylmalate/(R)-2-methylmalate dehydratase small subunit: leuD.
(2R,3S)-3-Isopropylmalate => 4-Methyl-2-oxopentanoate. (2R,3S)-3-Isopropylmalate + NAD+ <=> 4-Methyl-2-oxopentanoate + CO2 + NADH + H+ (R10052, EC 1.1.1.85). Catalysed by 3-isopropylmalate dehydrogenase: leuB.
L-Aspartate <=> Oxaloacetate. L-Aspartate + 2-Oxoglutarate <=> Oxaloacetate + L-Glutamate (R00355, EC 2.6.1.1). Catalysed by aspartate aminotransferase: I6G47_26760.
L-Aspartate => L-Alanine. L-Aspartate <=> L-Alanine + CO2 (R00397, EC 4.1.1.12). Catalysed by aspartate 4-decarboxylase: I6G47_04575.
L-Aspartate => L-Asparagine. ATP + L-Aspartate + L-Glutamine + H2O <=> AMP + Diphosphate + L-Asparagine + L-Glutamate (R00578, EC 6.3.5.4). Catalysed by asparagine synthase (glutamine-hydrolysing): asnB (I6G47_27665), asnB (I6G47_27700).
L-Glutamate => L-Glutamine. ATP + L-Glutamate + Ammonia <=> ADP + Orthophosphate + L-Glutamine (R00253, EC 6.3.1.2). Catalysed by glutamine synthetase: glnA (I6G47_31025).
L-Glutamine => L-Glutamate. 2 L-Glutamate + NADP+ <=> L-Glutamine + 2-Oxoglutarate + NADPH + H+ (R00114, EC 1.4.1.13). Catalysed by glutamate synthase (NADPH) large chain: I6G47_27970; glutamate synthase (NADPH) small chain: I6G47_27975.
L-Threonine <=> Glycine. L-Threonine <=> Glycine + Acetaldehyde (R00751, EC 4.1.2.48). Catalysed by threonine aldolase: I6G47_26935.
Glycine <=> L-Serine. 5,10-Methylenetetrahydrofolate + Glycine + H2O <=> Tetrahydrofolate + L-Serine (R00945, EC 2.1.2.1). Catalysed by glycine hydroxymethyltransferase: I6G47_05565, I6G47_05590, I6G47_31280.
L-Serine => Pyruvate. L-Serine <=> Pyruvate + Ammonia (R00220, EC 4.3.1.17, 4.3.1.19). Catalysed by threonine dehydratase: I6G47_22280, ilvA; L-serine/L-threonine ammonia-lyase: I6G47_06145.
L-Ornithine => L-Proline. L-Ornithine <=> L-Proline + Ammonia (R00671, EC 4.3.1.12). Catalysed by ornithine cyclodeaminase: I6G47_21255.
2-Oxoglutarate <=> L-Glutamate. L-Alanine + 2-Oxoglutarate <=> Pyruvate + L-Glutamate (R00258, EC 2.6.1.2). Catalysed by alanine-synthesizing transaminase: I6G47_29920.
(S)-1-Pyrroline-5-carboxylate => L-Proline. L-Proline + NAD+ <=> (S)-1-Pyrroline-5-carboxylate + NADH + H+ (R01248, EC 1.5.1.2). Catalysed by pyrroline-5-carboxylate reductase: I6G47_19535.
O-Phospho-L-serine => L-Cysteine. O-Phospho-L-serine + Hydrogen sulfide <=> L-Cysteine + Orthophosphate (R07274, EC 2.5.1.47). Catalysed by cysteine synthase: cysK, I6G47_30235.
L-Phenylalanine => L-Tyrosine. Tetrahydrobiopterin + L-Phenylalanine + Oxygen <=> Dihydrobiopterin + L-Tyrosine + H2O (R01795, EC 1.14.16.1). Catalysed by phenylalanine-4-hydroxylase: I6G47_18205.
O-Acetyl-L-serine => S-Sulfo-L-cysteine. O-Acetyl-L-serine + Thiosulfate <=> S-Sulfo-L-cysteine + Acetate (R03132, EC 2.5.1.144). Catalysed by S-sulfo-L-cysteine synthase (O-acetyl-L-serine-dependent): cysM (I6G47_13135).
L-Histidinol => L-Histidine. L-Histidinol + 2 NAD+ + H2O <=> L-Histidine + 2 NADH + 2 H+ (R01158, EC 1.1.1.23). Catalysed by histidinol dehydrogenase: hisD.
L-Leucine <=> 4-Methyl-2-oxopentanoate. L-Leucine + 2-Oxoglutarate <=> 4-Methyl-2-oxopentanoate + L-Glutamate (R01090, EC 2.6.1.42). Catalysed by branched-chain amino acid aminotransferase: I6G47_23860.

The pathway described above: Biosynthesis of amino acids - Delftia lacustris
KEGG pathway dla01230
Class: Pathway map

## Modules complete in this genome
Lysine biosynthesis, DAP dehydrogenase pathway, aspartate => lysine (M00526)
Valine/isoleucine biosynthesis, pyruvate => valine / 2-oxobutanoate => isoleucine (M00019)
Serine biosynthesis, glycerate-3P => serine (M00020)
Cysteine biosynthesis, serine => cysteine (M00021)
Shikimate pathway, phosphoenolpyruvate + erythrose-4P => chorismate (M00022)
Tryptophan biosynthesis, chorismate => tryptophan (M00023)
Phenylalanine biosynthesis, chorismate => phenylpyruvate => phenylalanine (M00024)
Tyrosine biosynthesis, chorismate => HPP => tyrosine (M00025)
Histidine biosynthesis, PRPP => histidine (M00026)
Ornithine biosynthesis, glutamate => ornithine (M00028)
Citrate cycle, first carbon oxidation, oxaloacetate => 2-oxoglutarate (M00010)
Glycolysis, core module involving three-carbon compounds (M00002)
PRPP biosynthesis, ribose-5P => PRPP (M00005)
Pentose phosphate pathway, non-oxidative phase, fructose-6P => ribose-5P (M00007)
Proline biosynthesis, glutamate => proline (M00015)
Lysine biosynthesis, succinyl-DAP pathway, aspartate => lysine (M00016)
Threonine biosynthesis, aspartate => homoserine => threonine (M00018)
Isoleucine biosynthesis, threonine => 2-oxobutanoate => isoleucine (M00570)
Leucine biosynthesis, 2-oxoisovalerate => 2-oxoisocaproate (M00432)
Arginine biosynthesis, ornithine => arginine (M00844)
